One subsystem of 339862.0 (lanl/friendlyNets), a genome-scale metabolic model of Desulfosporosinus youngiae: 9 reactions and 16 genes.
The model file names no subsystems; reactions are grouped by the subsystem or pathway that their identifiers have in BiGG, VMH, KEGG or MetaCyc, so a group may be only a fragment of its pathway.

1. nitrous-oxide:NAD+ oxidoreductase, EC 1.7.1.14
   2 NO + NADH + H+ <=> Nitrous oxide + H2O + NAD  (cytosol)
   Genes: EHQ92048.1 or EHQ88953.1 or EHQ87746.1 or EHQ92047.1

2. carbonate hydro-lyase (carbon-dioxide-forming), EC 4.2.1.1
   H+ + H2CO3 <=> H2O + CO2  (cytosol)
   Genes: EHQ91935.1 or EHQ89263.1

3. ammonia:NAD+ oxidoreductase, EC 1.7.1.10, 1.7.99.1
   H2O + NAD + NH3 <=> Hydroxylamine + NADH + 2 H+  (cytosol)
   Genes: EHQ92036.1 or EHQ89232.1

4. ammonia:ferricytochrome-c oxidoreductase, EC 1.7.2.2
   2 H2O + NH3 + 6 Cytochrome c3+ <=> 8 H+ + Nitrite + 6 Cytochrome c2+  (cytosol)
   Genes: EHQ92045.1 or EHQ87882.1

5. ammonium-hydroxide:NADP+ oxidoreductase, EC 1.6.6.-, 1.7.1.15, 1.7.1.4
   Nitrite + 3 NADH + 5 H+ => 2 H2O + 3 NAD + NH3  (cytosol)
   Genes: EHQ87345.1 or EHQ87344.1

6. Ammonia:ferredoxin oxidoreductase, EC 1.7.7.1
   2 H2O + NH3 + 6 Oxidizedferredoxin <=> 8 H+ + Nitrite + 6 Reducedferredoxin  (cytosol)
   Genes: EHQ89771.1

7. Nitrite reductase (NAD(P)H), EC 1.7.1.4
   3 NADPH + 5 H+ + Nitrite => 2 H2O + 3 NADP + NH3  (cytosol)
   Genes: EHQ87345.1 or EHQ87344.1

8. reduced ferredoxin:dinitrogen oxidoreductase (ATP-hydrolysing), EC 1.18.6.1
   N2 + 16 H2O + 16 ATP + 8 Reducedferredoxin => 16 ADP + 16 Phosphate + 2 NH3 + 6 H+ + 8 Oxidizedferredoxin + H2  (cytosol)
   Genes: EHQ91737.1 or EHQ91736.1 or EHQ91738.1

9. carbamate hydro-lyase, EC 3.5.1.110, 4.2.1.104
   Carbamate + 2 H+ => CO2 + NH3  (cytosol)

Genes: EHQ92048.1, EHQ88953.1, EHQ87746.1, EHQ92047.1, EHQ87345.1, EHQ87344.1, EHQ91935.1, EHQ89263.1, EHQ92036.1, EHQ89232.1, EHQ89771.1, EHQ92045.1, EHQ87882.1, EHQ91737.1, EHQ91736.1, EHQ91738.1

Subsystem: Nitrogen metabolism